Organism: Pseudomonas stutzeri
Category: Metabolite Pathway / Metabolic
Propagated by homology from SMP0653493

Summary
The metabolism of 1-Acyl-sn-glycero-3-phosphoethanolamine compounds represents a tightly coordinated sequence of biosynthetic and degradative processes that connect lipid metabolism with central carbon pathways such as glycolysis. The pathway typically begins with the formation of glycerol 3-phosphate, generated through the NADPH-dependent reduction of dihydroxyacetone phosphate (DHAP) by glycerol-3-phosphate dehydrogenase, linking the lipid pathway to glycolytic intermediates. This glycerol 3-phosphate then serves as a foundational scaffold for phospholipid biosynthesis. In the first acylation step, glycerol-3-phosphate acyltransferase transfers an acyl group from a corresponding acyl-CoA (such as lauroyl-, myristoyl-, or palmitoyl-CoA) to the sn-1 position, producing a lysophosphatidic acid (LysoPA) species. A second acyl chain, typically unsaturated, is added at the sn-2 position by 1-acylglycerol-3-phosphate O-acyltransferase, forming a fully acylated phosphatidic acid (PA). This PA is then activated by CDP-diglyceride synthetase using cytidine triphosphate (CTP) to yield CDP-diacylglycerol (CDP-DG), a key intermediate in the biosynthesis of phospholipids. Through the action of phosphatidylserine synthase, L-serine is incorporated to form phosphatidylserine (PS), which is subsequently decarboxylated by phosphatidylserine decarboxylase to produce phosphatidylethanolamine (PE). This PE can then undergo N-acylation of its ethanolamine headgroup, catalyzed by phospholipase A1, which transfers an additional acyl group (often saturated) from an acyl-CoA to form 1-Acyl-sn-glycero-3-phosphoethanolamine (N-acyl-PE). At this point, the N-acyl-PE molecule may function as a membrane-associated signaling or structural lipid. However, it can also be routed back into central metabolism. Glycerophosphoryl diester phosphodiesterase hydrolyzes the compound to yield 1-acyl-sn-glycerol 3-phosphate, ethanolamine, and a proton. The liberated ethanolamine is further catabolized by ethanolamine ammonia-lyase, which converts it into acetaldehyde and ammonia. Acetaldehyde is then oxidized by acetaldehyde dehydrogenase in the presence of NAD⁺ and Coenzyme A to form acetyl-CoA, a core metabolic intermediate that feeds directly into the TCA cycle or glycolysis via the acetyl-CoA.

Pathway: 1-Acyl-sn-glycero-3-phosphoglycerol (N-C12:0) metabolism (SMP0677611)